One subsystem of AGORA2 Campylobacter jejuni subsp jejuni 2008 831, a genome-scale metabolic model of Campylobacter jejuni subsp jejuni 2008 831, version 2.01: 4 reactions and 6 genes.

reaction | equation | compartment | EC | gene rule | PMID
D-Fructose 1-Phosphate D-Glyceraldehyde-3-Phosphate-Lyase | D-Fructose 1-phosphate <-> Dihydroxyacetone phosphate + D-Glyceraldehyde | cytosol | 4.1.2.13 | CJE161_RS02225 | -
Phosphomannomutase | D-Mannose 1-phosphate <-> D-Mannose 6-phosphate | cytosol | 5.4.2.8 | CJE161_RS08060 | -
salicylaldehyde:NAD+ oxidoreductase | H2O + NAD+ + Salicylaldehyde <-> 2 H+ + NADH + Salicylic acid, o-Hydroxybenzoic acid | cytosol | - | WP_002890030.1 or CJE161_RS07090 | -
xylose isomerase | D-glucose <-> D-Fructose | cytosol | 5.3.1.5 | CJE161_RS02000 or WP_002874121.1 | -

Genes: CJE161_RS02225, CJE161_RS08060, WP_002890030.1, CJE161_RS07090, CJE161_RS02000, WP_002874121.1

Subsystem: Fructose and mannose metabolism